One subsystem of Nogales2008 - Genome-scale metabolic network of Pseudomonas putida (iJN746) (ankueken/network_reduction_by_balanced_complexes), a genome-scale metabolic model of Pseudomonas putida KT2440: 6 reactions and 4 genes.
The model file names no subsystems; reactions are grouped by the subsystem or pathway that their identifiers have in BiGG, VMH, KEGG or MetaCyc, so a group may be only a fragment of its pathway.

reaction | equation | compartment | EC | gene rule | PMID
Carbamate kinase | ATP + CO2 + Ammonium -> ADP + Carbamoyl phosphate + 2 H+ | cytosol | 2.7.2.2 | PP_0999 | -
Carbamate kinase | ADP + Carbamoyl phosphate + 2 H+ -> ATP + CO2 + Ammonium | cytosol | 2.7.2.2 | PP_0999 | -
carboxylic acid dissociation | CO2 + H2O -> carbonic acid | cytosol | - | PP_0100 | -
carboxylic acid dissociation | carbonic acid -> CO2 + H2O | cytosol | - | PP_0100 | -
glycine cleavage system, cytosol | CO2 + 5,10-Methylenetetrahydrofolate + NADH + Ammonium -> Glycine + NAD+ + 5,6,7,8-Tetrahydrofolate | cytosol | 1.4.4.2, 1.8.1.4, 2.1.2.10 | PP_0986 or PP_5194 | -
glycine cleavage system, cytosol | Glycine + NAD+ + 5,6,7,8-Tetrahydrofolate -> CO2 + 5,10-Methylenetetrahydrofolate + NADH + Ammonium | cytosol | 1.4.4.2, 1.8.1.4, 2.1.2.10 | PP_0986 or PP_5194 | -

Subsystem: Nitrogen metabolism